Methionine Metabolism in an organism or community that the file does not name
Subsystem of GCF_964240515.1 (pascalaldo/bigg_models_data), a genome-scale metabolic model of an organism or community that the file does not name. It holds 19 reactions and 25 genes.
The model file names no subsystems; reactions are grouped by the subsystem or pathway that their identifiers have in BiGG, VMH, KEGG or MetaCyc, so a group may be only a fragment of its pathway.

- Acetyl-CoA + L-Homoserine -> O Acetyl L homoserine + CoA in the cytosol. Homoserine O trans acetylase (EC 2.3.1.31), encoded by CLOINNGCF_964240515_17235 or CLOINNGCF_964240515_18200.
- O Acetyl L homoserine + Methanethiol -> Acetate + H+ + L-Methionine in the cytosol. O acetylhomoserine  thiol  lyase (EC 2.5.1.49), encoded by CLOINNGCF_964240515_17425 and CLOINNGCF_964240515_18205.
- ATP + H2O + L-Methionine -> S-Adenosyl-L-methionine + Phosphate + Diphosphate in the cytosol. Methionine adenosyltransferase (EC 2.5.1.6), encoded by CLOINNGCF_964240515_17805 or CLOINNGCF_964240515_19010 or CLOINNGCF_964240515_22645.
- S-Adenosyl-L-methionine + L-Homocysteine -> S-Adenosyl-L-homocysteine + H+ + L-Methionine in the cytosol. Homocysteine S-methyltransferase (EC 2.1.1.10), encoded by CLOINNGCF_964240515_08835 or CLOINNGCF_964240515_18565.
- S-Adenosyl-L-homocysteine + H2O -> Adenine + S-Ribosyl-L-homocysteine in the cytosol. S-adenosylhomocysteine nucleosidase (EC 3.2.2.9), encoded by CLOINNGCF_964240515_01135 or CLOINNGCF_964240515_03690.
- S-Ribosyl-L-homocysteine -> 4,5-dihydroxy-2,3-pentanedione + L-Homocysteine in the cytosol. S-ribosylhomocysteine cleavage enzyme (EC 4.4.1.21), encoded by CLOINNGCF_964240515_12425.
- 4,5-dihydroxy-2,3-pentanedione -> (2R,4S)-2-methyl-2,4-dihydroxydihydrofuran-3-one in the cytosol. 4,5-dihydroxy-2,3-pentanedione cyclization (spontaneous), spontaneous (no gene).
- H2O + (2R,4S)-2-methyl-2,4-dihydroxydihydrofuran-3-one -> (2R,4S)-2-methyl-2,3,3,4-tetrahydroxytetrahydrofuran in the cytosol. (2R,4S)-2-methyl-2,3,3,4-tetrahydroxytetrahydrofuran synthesis (spontaneous), spontaneous (no gene).
- S-Adenosyl-L-homocysteine + H2O <-> Adenosine + L-Homocysteine in the cytosol. Adenosylhomocysteinase (EC 3.3.1.1), encoded by CLOINNGCF_964240515_03690.
- 5-Methyltetrahydrofolate + L-Homocysteine -> H+ + L-Methionine + 5,6,7,8-Tetrahydrofolate in the cytosol. Methionine synthase (EC 2.1.1.13), encoded by CLOINNGCF_964240515_03535 or CLOINNGCF_964240515_08830 or CLOINNGCF_964240515_08835.
- Hydrogen peroxide + L-Methionine -> H2O + L-Methionine Sulfoxide in the cytosol. Methionine oxidation (spontaneous), spontaneous (no gene).
- L-Methionine Sulfoxide + Reduced thioredoxin -> H2O + L-Methionine + Oxidized thioredoxin in the cytosol. L-methionine-S-oxide reductase (EC 1.8.4.13, 1.8.4.14), encoded by CLOINNGCF_964240515_03285 or CLOINNGCF_964240515_09135 or CLOINNGCF_964240515_18790 or CLOINNGCF_964240515_20145 or (CLOINNGCF_964240515_02825 and CLOINNGCF_964240515_03285) or (CLOINNGCF_964240515_02825 and CLOINNGCF_964240515_09135) or (CLOINNGCF_964240515_03285 and CLOINNGCF_964240515_05580) or (CLOINNGCF_964240515_03285 and CLOINNGCF_964240515_18790) or (CLOINNGCF_964240515_03285 and CLOINNGCF_964240515_20145) or (CLOINNGCF_964240515_05580 and CLOINNGCF_964240515_09135).
- Hydrogen peroxide + L-Methionine -> H2O + L-methionine-R-sulfoxide in the cytosol. Methionine oxidation 2 (spontaneous), spontaneous (no gene).
- L-methionine-R-sulfoxide + Reduced thioredoxin -> H2O + L-Methionine + Oxidized thioredoxin in the cytosol. L-methionine-R-sulfoxide reductase (EC 1.8.4.14), encoded by CLOINNGCF_964240515_03285 or CLOINNGCF_964240515_05580 or CLOINNGCF_964240515_09135 or CLOINNGCF_964240515_18790 or CLOINNGCF_964240515_20145 or (CLOINNGCF_964240515_02825 and CLOINNGCF_964240515_03285) or (CLOINNGCF_964240515_02825 and CLOINNGCF_964240515_09135) or (CLOINNGCF_964240515_03285 and CLOINNGCF_964240515_05580) or (CLOINNGCF_964240515_05580 and CLOINNGCF_964240515_09135) or (CLOINNGCF_964240515_09135 and CLOINNGCF_964240515_18790) or (CLOINNGCF_964240515_09135 and CLOINNGCF_964240515_20145).
- Hydrogen sulfide + O-Succinyl-L-homoserine <-> H+ + L-Homocysteine + Succinate in the cytosol. O-succinylhomoserine lyase (H2S) (EC 2.5.1.-, 2.5.1.48), encoded by CLOINNGCF_964240515_17235.
- O Acetyl L homoserine + Hydrogen sulfide -> Acetate + H+ + L-Homocysteine in the cytosol. O acetylhomoserine  thiol  lyase (EC 2.5.1.49), encoded by CLOINNGCF_964240515_17235 or CLOINNGCF_964240515_18205.
- L-Homoserine + Succinyl-CoA -> CoA + O-Succinyl-L-homoserine in the cytosol. Homoserine O-succinyltransferase (EC 2.3.1.46), encoded by CLOINNGCF_964240515_18200.
- L-Cysteine + O-Succinyl-L-homoserine -> L-Cystathionine + H+ + Succinate in the cytosol. O-succinylhomoserine lyase (L-cysteine) (EC 2.5.1.48), encoded by CLOINNGCF_964240515_17235 or CLOINNGCF_964240515_18205.
- L-Cystathionine + H2O -> L-Homocysteine + Ammonium + Pyruvate in the cytosol. Cystathionine b-lyase (EC 4.4.1.8), encoded by CLOINNGCF_964240515_01610 or CLOINNGCF_964240515_03325 or CLOINNGCF_964240515_17550 or CLOINNGCF_964240515_17850 or CLOINNGCF_964240515_18620.

Genes: CLOINNGCF_964240515_01135, CLOINNGCF_964240515_03690, CLOINNGCF_964240515_17425, CLOINNGCF_964240515_18205, CLOINNGCF_964240515_17235, CLOINNGCF_964240515_01610, CLOINNGCF_964240515_03325, CLOINNGCF_964240515_17550, CLOINNGCF_964240515_17850, CLOINNGCF_964240515_18620, CLOINNGCF_964240515_08835, CLOINNGCF_964240515_18565, CLOINNGCF_964240515_18200, CLOINNGCF_964240515_17805, CLOINNGCF_964240515_19010, CLOINNGCF_964240515_22645, CLOINNGCF_964240515_03535, CLOINNGCF_964240515_08830, CLOINNGCF_964240515_03285, CLOINNGCF_964240515_09135, CLOINNGCF_964240515_18790, CLOINNGCF_964240515_20145, CLOINNGCF_964240515_02825, CLOINNGCF_964240515_05580, CLOINNGCF_964240515_12425